One subsystem of Automatically generated model for Zebrafish-Muscle-wt - Zebrafish-Muscle-wt (SimonLammmm/ad-pd-retinoid), a genome-scale metabolic model of an organism or community that the file does not name: 3 reactions.
The model file names no subsystems; reactions are grouped by the subsystem or pathway that their identifiers have in BiGG, VMH, KEGG or MetaCyc, so a group may be only a fragment of its pathway.

reaction | equation | compartment | EC | gene rule | PMID
acetyl-coa transport | Acetyl-CoA [cytoplasm] ⇌ Acetyl-CoA [endoplasmic reticulum lumen] | several | - | - | -
AMP/ATP transporter, endoplasmic reticulum | ATP [cytoplasm] + AMP [endoplasmic reticulum lumen] ⇌ ATP [endoplasmic reticulum lumen] + AMP [cytoplasm] | several | - | - | -
Diphosphate transporter, endoplasmic reticulum | Diphosphate [cytoplasm] ⇌ Diphosphate [endoplasmic reticulum lumen] | several | - | - | -

Subsystem: Transport, Endoplasmic Reticular